One subsystem of The Consensus Genome-Scale Metabolic Model of Yeast (hongzhonglu/yeast_GEM_multi_omics_analysis), a genome-scale metabolic model of Saccharomyces cerevisiae S288C: 4 reactions and 2 genes.

1. acetyl-CoA C-acetyltransferase, EC 2.3.1.9
   2 acetyl-CoA ⇌ acetoacetyl-CoA + CoA  (cytoplasm)
   Genes: ERG10

2. hydroxymethylglutaryl CoA synthase, EC 2.3.3.10
   acetoacetyl-CoA + acetyl-CoA + H2O → 3-hydroxy-3-methylglutaryl-CoA + CoA + H+  (cytoplasm)
   Genes: ERG13
   KEGG R01978

3. acetyl-CoA C-acetyltransferase, EC 2.3.1.9
   2 acetyl-CoA ⇌ acetoacetyl-CoA + CoA  (mitochondrion)
   Genes: ERG10

4. hydroxymethylglutaryl CoA synthase, EC 2.3.3.10
   acetoacetyl-CoA + acetyl-CoA + H2O → 3-hydroxy-3-methylglutaryl-CoA + CoA + H+  (mitochondrion)
   Genes: ERG13
   KEGG R01978

Genes: ERG10, ERG13

Subsystem: Synthesis and degradation of ketone bodies